Genome-scale model of Yarrowia lipolytica W29 (yhong075-sketch/iyali26_gem): Transport, Golgi membrane
Organism: Yarrowia lipolytica
8 reactions and 1 gene.

- H2O [cytoplasm] <=> H2O [Golgi membrane]. H2O transport, cytoplasm-Golgi membrane, no gene assigned. Rhea 29667, 29668; MetaNetX MNXR98641.
- phosphate [cytoplasm] <=> phosphate [Golgi membrane]. phosphate transport, cytoplasm-Golgi membrane, no gene assigned. Rhea 32823, 32824; MetaNetX MNXR146072.
- H+_p+1 [cytoplasm] <=> H+_p+1 [Golgi membrane]. H+ transport, cytoplasm-Golgi membrane, no gene assigned. MetaNetX MNXR02.
- CO2 [cytoplasm] <=> CO2 [Golgi membrane]. carbon dioxide transport, cytoplasm-Golgi membrane, no gene assigned. Rhea 74891, 74892; MetaNetX MNXR96810.
- ATP [cytoplasm] <=> ATP [Golgi membrane]. ATP transport, cytoplasm-Golgi membrane, no gene assigned. Rhea 75687, 75688; MetaNetX MNXR96140.
- ADP [cytoplasm] <=> ADP [Golgi membrane]. ADP transport, cytoplasm-Golgi membrane, no gene assigned. Rhea 75783, 75784; MetaNetX MNXR95484.
- phosphatidyl-L-serine [cytoplasm] <=> phosphatidyl-L-serine [Golgi membrane]. phosphatidyl-L-serine transport, encoded by YALI1_E05004g [YALI1E05004g].
- phosphatidylethanolamine [cytoplasm] <=> phosphatidylethanolamine [Golgi membrane]. phosphatidylethanolamine transport, encoded by YALI1_E05004g [YALI1E05004g]. MetaNetX MNXR102504.